De Novo Triacylglycerol Biosynthesis TG(15:0/22:5(4Z,7Z,10Z,13Z,16Z)/20:3(5Z,8Z,11Z)) (SMP0132516)

Organism: Mus musculus
Category: Metabolite Pathway / Metabolic

Description:
A triglyceride (TG, triacylglycerol, TAG, or triacylglyceride) is an ester derived from glycerol and three fatty acids. Triglycerides are the main constituents of body fat in humans and other animals, as well as vegetable fat. They are also present in the blood to enable the bidirectional transference of adipose fat and blood glucose from the liver, and are a major component of human skin oils. (Wikipedia) De novo biosynthesis of triglycerides is also known as the phosphatidic acid pathway, and it is mainly associated with the liver and adipose tissue. All membrane-localized enzymes are coloured dark green in the image. First, dihydroxyacetone phosphate (or glycerone phosphate) from glycolysis is used by the cytosolic enzyme glycerol-3-phosphate dehydrogenase [NAD(+)] to synthesize sn-glycerol 3-phosphate. Second, the mitochondrial outer membrane enzyme glycerol-3-phosphate acyltransferase esterifies an acyl-group to the sn-1 position of sn-glycerol 3-phosphate to form 1-acyl-sn-glycerol 3-phosphate (lysophosphatidic acid or LPA). The next three steps are localized to the endoplasmic reticulum membrane. The enzyme 1-acyl-sn-glycerol-3-phosphate acyltransferase converts LPA into phosphatidic acid (1,2-diacyl-sn-glycerol 3-phosphate) by esterifying an acyl-group to the sn-2 position of the glycerol backbone. Next, magnesium-dependent phosphatidate phosphatase catalyzes the conversion of phosphatidic acid into diacylglycerol. Last, the enzyme diacylglycerol O-acyltransferase synthesizes triacylglycerol from diacylglycerol and a fatty acyl-CoA.

Reactions among these elements:
1. Dihydroxyacetone phosphate + NADH => Glycerol 3-phosphate + NAD; enzyme: Glycerol-3-phosphate dehydrogenase [NAD(+)], cytoplasmic (Gpd1)
2. Pentadecanoyl-CoA + Glycerol 3-phosphate => Coenzyme A + LysoPA(15:0/0:0); enzyme: Glycerol-3-phosphate acyltransferase (Gpam), glycerol-3-phosphate acyltransferase
3. LysoPA(15:0/0:0) + Osbondoyl-CoA => Coenzyme A + PA(15:0/22:5(4Z,7Z,10Z,13Z,16Z)); enzyme: 1-Acyl-sn-glycerol-3-phosphate acyltransferase (Agpat2)
4. PA(15:0/22:5(4Z,7Z,10Z,13Z,16Z)) + Water => DG(15:0/22:5(4Z,7Z,10Z,13Z,16Z)/0:0) + Phosphate; enzyme: Phosphatidate phosphatase (Lpin1)
5. DG(15:0/22:5(4Z,7Z,10Z,13Z,16Z)/0:0) + Meadoyl-CoA => TG(15:0/22:5(4Z,7Z,10Z,13Z,16Z)/20:3(5Z,8Z,11Z)) + Coenzyme A; enzyme: Diacylglycerol O-acyltransferase

Proteins:
Glycerol-3-phosphate dehydrogenase [NAD(+)], cytoplasmic (Gpd1, P13707)

Metabolites:
Coenzyme A; DG(15:0/22:5(4Z,7Z,10Z,13Z,16Z)/0:0); Dihydroxyacetone phosphate; Glycerol 3-phosphate; Hydrogen Ion; LysoPA(15:0/0:0); Meadoyl-CoA; NAD; NADH; Osbondoyl-CoA; PA(15:0/22:5(4Z,7Z,10Z,13Z,16Z)); Pentadecanoyl-CoA; Phosphate; TG(15:0/22:5(4Z,7Z,10Z,13Z,16Z)/20:3(5Z,8Z,11Z)); Water

References:
PMID 3027100, PMID 3755721, PMID 3015943, PMID 1721057, PMID 16682971, PMID 16141072, PMID 9299423, PMID 14656967, PMID 15367102, PMID 11792863, PMID 11138012, PMID 9789033